One subsystem of Clostridium sp. 7_2_43FAA (cgj-tang/MAMBO_MCMC_run), a genome-scale metabolic model of Clostridium sp.: 4 reactions and 8 genes.
The model file names no subsystems; reactions are grouped by the subsystem or pathway that their identifiers have in BiGG, VMH, KEGG or MetaCyc, so a group may be only a fragment of its pathway.

- (S)-2-Acetolactate + Thiamine diphosphate <=> Hydroxy ethyl Thiamin diphosphate + pyruvate in the cytosol. 2-Acetolactate pyruvate-lyase (carboxylating) (EC 2.2.1.6), encoded by 457396.3.peg.1610 and 457396.3.peg.1616.
- Acetyl-CoA + 2-Oxoglutarate + Water => Coenzyme A + proton + Homocitrate in the cytosol. homocitrate synthase (EC 2.3.3.14), encoded by 0000000.0.peg.3113.
- Glyceraldehyde 3-phosphate + L-glutamine + D-ribulose 5-phosphate(2-) => L-glutamate(1-) + 3 Water + proton + hydrogenphosphate + Pyridoxal 5'-phosphate in the cytosol. Pyridoxine biosynthesis glutamine amidotransferase (EC 2.4.2.-), encoded by 0000000.0.peg.1522 and 0000000.0.peg.1523.
- N(2)-acetyl-L-ornithine + L-glutamate(1-) <=> N-acetyl-L-glutamate(2-) + Ornithine in the cytosol. ornithine transacetylase (EC 2.3.1.35), encoded by 457396.3.peg.1639 or 457396.3.peg.336 or 457396.3.peg.672.

Genes: 457396.3.peg.1610, 457396.3.peg.1616, 0000000.0.peg.3113, 457396.3.peg.1639, 457396.3.peg.336, 457396.3.peg.672, 0000000.0.peg.1522, 0000000.0.peg.1523

Subsystem: Amino Acid Metabolism